Nucleotide interconversion in Neisseria flavescens SK114
Subsystem of AGORA 1.03 Neisseria flavescens SK114, a genome-scale metabolic model of Neisseria flavescens SK114. It holds 62 reactions and 30 genes.

1. Adenylate Kinase, EC 2.7.4.3
   AMP + ATP <=> 2 ADP  (cytosol)
   Genes: 596320.3.peg.35 or 596320.3.peg.679

2. Adentylate Kinase (GTP), EC 2.7.4.10, 2.7.4.4
   AMP + GTP <=> ADP + GDP  (cytosol)
   Genes: 596320.3.peg.35 or 596320.3.peg.679

3. ADPribose Diphosphatase, EC 3.6.1.13
   ADPribose + Water => AMP + 2 proton + alpha-D-Ribose 5-phosphate  (cytosol)
   Genes: g.2606.peg.294

4. Adenylosuccinate Synthase, EC 6.3.4.4
   L-aspartate(1-) + GTP + IMP => N6-(1,2-Dicarboxyethyl)-AMP + GDP + 2 proton + hydrogenphosphate  (cytosol)
   Genes: 596320.3.peg.1379

5. Ap4A hydrolase, EC 3.6.1.41
   P(1),P(4)-bis(5-adenosyl) tetraphosphate(4-) + Water => 2 ADP + 2 proton  (cytosol)
   Genes: g.2606.peg.921

6. 3, 5-Bisphosphate Nucleotidase, EC 3.1.3.7, 3.1.3.97
   Water + adenosine 3,5-bismonophosphate(4-) => AMP + hydrogenphosphate  (cytosol)
   Genes: unknown gene

7. Cytidylate Kinase (CMP), EC 2.7.4.14, 2.7.4.25
   ATP + CMP <=> ADP + CDP  (cytosol)
   Genes: g.2606.peg.1678

8. adenylate kinase (CTP)
   AMP + CTP <=> ADP + CDP  (cytosol)
   Genes: 596320.3.peg.35 or 596320.3.peg.679

9. Nucleoside-Diphosphate Kinase (ATP:CDP), EC 2.7.4.6
   ATP + CDP <=> ADP + CTP  (cytosol)
   Genes: g.2606.peg.1004

10. dCTP deaminase, EC 3.5.4.13
   CTP + Water + proton => Ammonium + UTP  (cytosol)
   Genes: g.2606.peg.149

11. CTP Synthase (NH3), EC 6.3.4.2
   ATP + Ammonium + UTP => ADP + CTP + 2 proton + hydrogenphosphate  (cytosol)
   Genes: g.2606.peg.770 or g.2606.peg.1667

12. ribonucleoside-triphosphate reductase (CTP), EC 1.17.4.2
   CTP + Reduced thioredoxin => dCTP + Water + Oxidized thioredoxin  (cytosol)
   Genes: g.2606.peg.1635

13. adenylate kinase (dCTP)
   AMP + dCTP <=> ADP + dCDP  (cytosol)
   Genes: 596320.3.peg.35 or 596320.3.peg.679

14. Cytidylate Kinase (dCMP), EC 2.7.4.13, 2.7.4.14, 2.7.4.25
   ATP + dCMP <=> ADP + dCDP  (cytosol)
   Genes: g.2606.peg.1678

15. Nucleoside-Diphosphate Kinase (ATP:dCDP), EC 2.7.4.6
   ATP + dCDP <=> ADP + dCTP  (cytosol)
   Genes: g.2606.peg.1004

16. dCTP deaminase, EC 3.5.4.13
   dCTP + Water + proton => dUTP + Ammonium  (cytosol)
   Genes: g.2606.peg.149

17. adenylate kinase (dUTP)
   AMP + dUTP <=> ADP + dUDP  (cytosol)
   Genes: 596320.3.peg.35 or 596320.3.peg.679

18. Nucleoside-Diphosphate Kinase (ATP:dUDP), EC 2.7.4.6
   ATP + dUDP <=> ADP + dUTP  (cytosol)
   Genes: g.2606.peg.1004

19. ATP:dUMP Phosphotransferase
   ATP + dUMP <=> ADP + dUDP  (cytosol)
   Genes: g.2606.peg.154

20. Nucleoside-Diphosphate Kinase (ATP:UDP), EC 2.7.4.6
   ATP + UDP <=> ADP + UTP  (cytosol)
   Genes: 596320.3.peg.240

21. ribonucleoside-triphosphate reductase (UTP), EC 1.17.4.2
   Reduced thioredoxin + UTP => dUTP + Water + Oxidized thioredoxin  (cytosol)
   Genes: g.2606.peg.1635

22. Uridine triphosphate:AMP phosphotransferase
   AMP + UTP <=> ADP + UDP  (cytosol)
   Genes: 596320.3.peg.35 or 596320.3.peg.679

23. Ribonucleoside-Diphosphate Reductase (CDP), EC 1.17.4.1
   CDP + Reduced thioredoxin => dCDP + Water + Oxidized thioredoxin  (cytosol)
   Genes: g.2606.peg.247 or g.2606.peg.840

24. IMP Dehydrogenase, EC 1.1.1.205
   Water + IMP + Nicotinamide adenine dinucleotide => proton + Nicotinamide adenine dinucleotide - reduced + Xanthosine 5-phosphate  (cytosol)
   Genes: 596320.3.peg.1328

25. GMP Synthase, EC 6.3.5.2
   ATP + L-glutamine + Water + Xanthosine 5-phosphate => AMP + L-glutamate(1-) + GMP + 2 proton + Diphosphate  (cytosol)
   Genes: 596320.3.peg.1846

26. Guanylate Kinase (GMP:ATP), EC 2.7.4.8
   ATP + GMP <=> ADP + GDP  (cytosol)
   Genes: g.2606.peg.154 or g.2606.peg.154

27. guanylate kinase (GMPdATP), EC 2.7.4.8
   dATP + GMP <=> dADP + GDP  (cytosol)
   Genes: g.2606.peg.154

28. adenylate kinase (dATP)
   AMP + dATP <=> ADP + dADP  (cytosol)
   Genes: 596320.3.peg.35 or 596320.3.peg.679

29. Nucleoside-Diphosphate Kinase (ATP:dADP), EC 2.7.4.6
   ATP + dADP <=> ADP + dATP  (cytosol)
   Genes: g.2606.peg.1004

30. ATP:AMP Phosphotransferase Ec:2.7.4.11
   ATP + dAMP(2-) <=> ADP + dADP  (cytosol)
   Genes: g.2606.peg.1818 or g.2606.peg.1547

31. 5-Nucleotidase (GMP), EC 3.1.3.5
   GMP + Water => Guanosine + hydrogenphosphate  (cytosol)

32. Guanosine Aminohydrolase, EC 3.5.4.15
   Guanosine + Water + proton <=> Ammonium + xanthosine  (cytosol)
   Genes: g.2606.peg.1096

33. 5-Nucleotidase (XMP), EC 3.1.3.5
   Water + Xanthosine 5-phosphate => hydrogenphosphate + xanthosine  (cytosol)

34. Nucleoside-Diphosphate Kinase (ATP:GDP), EC 2.7.4.6
   ATP + GDP <=> ADP + GTP  (cytosol)
   Genes: g.2606.peg.1004

35. 5-Nucleotidase (AMP), EC 3.1.3.5
   AMP + Water => Adenosine + hydrogenphosphate  (cytosol)

36. Adenosine Kinase, EC 2.7.1.20, 2.7.1.74
   Adenosine + ATP => ADP + AMP + proton  (cytosol)
   Genes: g.2606.peg.686

37. guanosine-3,5-bis(diphosphate) 3-diphosphatase, EC 3.1.7.2
   Water + Guanosine 3,5-bis(diphosphate) => GDP + Diphosphate  (cytosol)
   Genes: g.2606.peg.466

38. Ribonucleoside-Diphosphate Reductase (ADP), EC 1.17.4.1
   ADP + Reduced thioredoxin => dADP + Water + Oxidized thioredoxin  (cytosol)
   Genes: g.2606.peg.247 or g.2606.peg.840

39. Ribonucleoside-Diphosphate Reductase (GDP), EC 1.17.4.1
   GDP + Reduced thioredoxin => dGDP + Water + Oxidized thioredoxin  (cytosol)
   Genes: g.2606.peg.247 or g.2606.peg.840

40. adenylate kinase (dGTP)
   AMP + dGTP <=> ADP + dGDP  (cytosol)
   Genes: 596320.3.peg.35 or 596320.3.peg.679

41. Deoxyguanylate Kinase (dGMP:ATP), EC 2.7.4.12, 2.7.4.13, 2.7.4.8
   ATP + dGMP <=> ADP + dGDP  (cytosol)
   Genes: g.2606.peg.154 or g.2606.peg.154

42. Nucleoside-Diphosphate Kinase (ATP:dGDP), EC 2.7.4.6
   ATP + dGDP <=> ADP + dGTP  (cytosol)
   Genes: g.2606.peg.1004

43. Nucleoside triphosphate tripolyhydrolase, EC 3.1.5.1
   dGTP + Water => Deoxyguanosine + triphosphate(5-)  (cytosol)
   Genes: g.2606.peg.1663

44. ATP:Deoxyguanosine 5-Phosphotransferase
   ATP + Deoxyguanosine => ADP + dGMP + proton  (cytosol)
   Genes: (g.2606.peg.311 and g.2606.peg.311) or g.2606.peg.311

45. 5-Nucleotidase (dGMP), EC 3.1.3.5, 3.1.3.89
   dGMP + Water => Deoxyguanosine + hydrogenphosphate  (cytosol)

46. adenylate kinase (Inorganic triphosphate), EC 2.7.4.3
   AMP + triphosphate(5-) <=> ADP + Diphosphate  (cytosol)
   Genes: g.2606.peg.1818 or g.2606.peg.1547

47. Ribonucleoside-Diphosphate Reductase (UDP), EC 1.17.4.1
   Reduced thioredoxin + UDP => dUDP + Water + Oxidized thioredoxin  (cytosol)
   Genes: g.2606.peg.247 or g.2606.peg.840

48. ribonucleoside-triphosphate reductase (ATP), EC 1.17.4.2
   ATP + Reduced thioredoxin => dATP + Water + Oxidized thioredoxin  (cytosol)
   Genes: g.2606.peg.1635

49. ribonucleoside-triphosphate reductase (GTP), EC 1.17.4.2
   GTP + Reduced thioredoxin => dGTP + Water + Oxidized thioredoxin  (cytosol)
   Genes: g.2606.peg.1635

50. Sulfate Adenylyltransferase, EC 2.7.7.4
   ATP + proton + sulfate => 5-adenylyl sulfate(2-) + Diphosphate  (cytosol)
   Genes: g.2606.peg.1939 or g.2606.peg.1127

51. Thymidine Kinase (ATP:Thymidine), EC 2.7.1.145, 2.7.1.21
   ATP + Thymidine => ADP + dTMP + proton  (cytosol)

52. DTMP Kinase, EC 2.7.4.12, 2.7.4.13, 2.7.4.9
   ATP + dTMP => ADP + dTDP  (cytosol)
   Genes: g.2606.peg.941

53. adenylate kinase (dTTP)
   AMP + dTTP <=> ADP + dTDP  (cytosol)
   Genes: 596320.3.peg.35 or 596320.3.peg.679

54. Nucleoside-Diphosphate Kinase (ATP:dTDP), EC 2.7.4.6
   ATP + dTDP <=> ADP + dTTP  (cytosol)
   Genes: g.2606.peg.1004

55. Nucleoside triphosphate pyrophosphorylase (dttp), EC 3.6.1.19, 3.6.1.9
   dTTP + Water => dTMP + proton + Diphosphate  (cytosol)

56. Thymidylate Synthase, EC 2.1.1.45
   dUMP + 5,10-Methylenetetrahydrofolate => 7,8-Dihydrofolate + dTMP  (cytosol)
   Genes: g.2606.peg.1624

57. UMP Kinase, EC 2.7.4.14, 2.7.4.22, 2.7.4.4
   ATP + UMP <=> ADP + UDP  (cytosol)
   Genes: 596320.3.peg.565

58. ITPcytidine 5-phosphotransferase
   Cytidine + ITP(3-) => CMP + proton + IDP(3-)  (cytosol)
   Genes: g.2606.peg.1678

59. Nucleoside-Diphosphate Kinase (ATP:IDP), EC 2.7.4.6
   ATP + IDP(3-) <=> ADP + ITP(3-)  (cytosol)
   Genes: g.2606.peg.1004

60. Deoxyadenosine Deaminase, EC 3.5.4.4
   2-deoxyadenosine + Water + proton => Deoxyinosine + Ammonium  (cytosol)
   Genes: g.2606.peg.153

61. Deoxyadenosine Kinase, EC 2.7.1.145, 2.7.1.74, 2.7.1.76
   ATP + 2-deoxyadenosine => ADP + dAMP(2-) + proton  (cytosol)
   Genes: g.2606.peg.311 and g.2606.peg.311

62. 5-Nucleotidase (dAMP), EC 3.1.3.5, 3.1.3.89
   dAMP(2-) + Water => 2-deoxyadenosine + hydrogenphosphate  (cytosol)